One subsystem of Nostoc_sp__PCC_7107_net_KBase_model (jackmeersman/ComputationalBiologyResearch), a genome-scale metabolic model of Nostoc sp. PCC 7107: 11 reactions and 7 genes.
The model file names no subsystems; reactions are grouped by the subsystem or pathway that their identifiers have in BiGG, VMH, KEGG or MetaCyc, so a group may be only a fragment of its pathway.

1. D-erythrose 4-phosphate:NAD+ oxidoreductase, EC 1.2.1.72
   H2O + NAD + D-Erythrose4-phosphate → NADH + 2 H+ + 4-Phosphoerythronate  (cytosol_0)
   Genes: kb|g.26316.CDS.4193

2. NAD-dependent threonine 4-phosphate dehydrogenase, EC 1.1.1.262
   NAD + 4-(Phosphonooxy)-threonine ⇌ NADH + H+ + 2-Amino-3-oxo-4-phosphonooxybutyrate  (cytosol_0)
   Genes: ((kb|g.26316.CDS.3829)) or ((kb|g.26316.CDS.3829))

3. rxn05116
   H+ + 2-Amino-3-oxo-4-phosphonooxybutyrate → CO2 + 3-Amino-2-oxopropyl phosphate  (cytosol_0)
   Genes: kb|g.26316.CDS.3829

4. pyridoxine 5'-phosphate synthase, EC 2.6.99.2
   1-deoxy-D-xylulose5-phosphate + 3-Amino-2-oxopropyl phosphate → 2 H2O + Phosphate + H+ + Pyridoxine phosphate  (cytosol_0)
   Genes: kb|g.26316.CDS.713

5. ATP pyridoxine 5 phosphotransferase, EC 2.7.1.-, 2.7.1.35
   ATP + Pyridoxol ⇌ ADP + H+ + Pyridoxine phosphate  (cytosol_0)
   Genes: kb|g.26316.CDS.1266

6. Pyridoxine 5-phosphate:oxygen oxidoreductase (deaminating), EC 1.4.3.5
   O2 + Pyridoxine phosphate → Pyridoxal phosphate + H2O2  (cytosol_0)
   Genes: kb|g.26316.CDS.2624

7. ATP:pyridoxal 5'-phosphotransferase, EC 2.7.1.35
   ATP + Pyridoxal ⇌ ADP + Pyridoxal phosphate + H+  (cytosol_0)
   Genes: kb|g.26316.CDS.1266

8. O-Phospho-4-hydroxy-L-threonine phospho-lyase (adding water), EC 4.2.3.1
   H2O + 4-(Phosphonooxy)-threonine → Phosphate + 4-Hydroxy-L-threonine  (cytosol_0)
   Genes: kb|g.26316.CDS.859 or kb|g.26316.CDS.3023

9. ATP:pyridoxal 5'-phosphotransferase, EC 2.7.1.35
   ATP + PM ⇌ ADP + H+ + Pyridoxamine phosphate  (cytosol_0)
   Genes: kb|g.26316.CDS.1266

10. Pyridoxamine-5'-phosphate:oxygen oxidoreductase (deaminating), EC 1.4.3.5
   H2O + O2 + Pyridoxamine phosphate → NH3 + Pyridoxal phosphate + H2O2  (cytosol_0)
   Genes: kb|g.26316.CDS.2624

11. Pyridoxal 5 phosphate synthase
   L-Glutamine + Glyceraldehyde3-phosphate + D-Ribulose5-phosphate → Pyridoxal phosphate + 3 H2O + H+ + L-Glutamate + Phosphate  (cytosol_0)
   Genes: unknown gene

Subsystem: Vitamin B6 metabolism